Porphyrin and chlorophyll metabolism in Synechococcus sp. (strain RCC307)
Subsystem of Path2Models BMID000000140568, a genome-scale metabolic model of Synechococcus sp. (strain RCC307). It holds 62 reactions and 47 genes.
The model assigns no subsystems; reactions are grouped by the KEGG pathway of their KEGG reaction, so a group may be only a fragment of its pathway. Arrows are two-way because the pipeline did not curate directions.

- reduced ferredoxin + biliverdin(2-) <=> oxidized ferredoxin + 15,16-dihydrobiliverdin in the intracellular. 15,16-dihydrobiliverdin:ferredoxin oxidoreductase (EC 1.3.7.2), encoded by SynRCC307_2061. KEGG R05818.
- reduced ferredoxin + 15,16-dihydrobiliverdin <=> oxidized ferredoxin + (3Z)-Phycoerythrobilin in the intracellular. (3Z)-phycoerythrobilin:ferredoxin oxidoreductase (EC 1.3.7.3), encoded by SynRCC307_2062. KEGG R05819.
- reduced ferredoxin + biliverdin(2-) <=> oxidized ferredoxin + (3Z)-Phycocyanobilin in the intracellular. (3Z)-phycocyanobilin:ferredoxin oxidoreductase (EC 1.3.7.5), encoded by SynRCC307_1284. KEGG R05817.
- reduced ferredoxin + 2 ATP + chlorophyllide a <=> oxidized ferredoxin + 2 ADP + 2 phosphate + monovinyl protochlorophyllide a in the intracellular. ATP-dependent ferredoxin:protochlorophyllide-a 7,8-oxidoreductase (EC 1.3.7.7), encoded by SynRCC307_1564 or SynRCC307_1565 or SynRCC307_1566 or SynRCC307_1572. KEGG R06282.
- H(+) + NADPH + monovinyl protochlorophyllide a <=> NADP(+) + chlorophyllide a in the intracellular. Chlorophyllide-a:NADP+ 7,8-oxidoreductase (EC 1.3.1.33), encoded by SynRCC307_1572 or SynRCC307_1564 or SynRCC307_1565 or SynRCC307_1566. KEGG R03845.
- H(+) + diphosphate(3-) + chlorophyll a <=> H(+) + chlorophyllide a + Phytyl diphosphate in the intracellular. chlorophyllide-a:phytyl-diphosphate phytyltransferase (EC 2.5.1.62, 3.1.1.14), encoded by SynRCC307_0577. KEGG R06284.
- H2O + chlorophyll a <=> H(+) + phytol + chlorophyllide a in the intracellular. chlorophyll chlorophyllidohydrolase (EC 3.1.1.14), encoded by SynRCC307_0577. KEGG R05618.
- H(+) + phytol + chlorophyllide b <=> chlorophyll b + H2O in the intracellular. chlorophyll chlorophyllidohydrolase (EC 3.1.1.14), encoded by SynRCC307_0577. KEGG R09068.
- H(+) + chlorophyll b + diphosphate(3-) <=> H(+) + Phytyl diphosphate + chlorophyllide b in the intracellular. chlorophyllide-b:phytyl-diphosphate phytyltransferase (EC 2.5.1.-, 2.5.1.62), encoded by SynRCC307_0577. KEGG R09067.
- 2 H2O + NADP(+) + divinyl protochlorophyllide a <=> H(+) + dioxygen + NADPH + 131-oxo-magnesium-protoporphyrin IX 13-monomethyl ester in the intracellular. magnesium-protoporphyrin-IX 13-monomethyl ester,NADPH:oxygen oxidoreductase (hydroxylating) (EC 1.14.13.81), encoded by SynRCC307_1476. KEGG R06267.
- 2 H2O + NADP(+) + 131-oxo-magnesium-protoporphyrin IX 13-monomethyl ester <=> H(+) + dioxygen + NADPH + 131-hydroxy-magnesium-protoporphyrin IX 13-monomethyl ester in the intracellular. magnesium-protoporphyrin-IX 13-monomethyl ester,NADPH:oxygen oxidoreductase (hydroxylating) (EC 1.14.13.81), encoded by SynRCC307_1476. KEGG R06266.
- H2O + NADP(+) + 131-hydroxy-magnesium-protoporphyrin IX 13-monomethyl ester <=> H(+) + dioxygen + NADPH + magnesium-protoporphyrin IX 13-monomethyl ester in the intracellular. magnesium-protoporphyrin-IX 13-monomethyl ester,NADPH:oxygen oxidoreductase (hydroxylating) (EC 1.14.13.81), encoded by SynRCC307_1476. KEGG R06265.
- S-adenosyl-L-homocysteine + magnesium-protoporphyrin IX 13-monomethyl ester <=> S-adenosyl-L-methionine + Mg-protoporphyrin in the intracellular. S-adenosyl-L-methionine:magnesium-protoporphyrin-IX O-methyltransferase (EC 2.1.1.11), encoded by SynRCC307_2263. KEGG R04237.
- 2 CO(2) + 2 5'-deoxyadenosine + protoporphyrinogen(2-) + 2 L-methionine zwitterion <=> 2 S-adenosyl-L-methionine + coproporphyrinogen III(4-) in the intracellular. coproporphyrinogen-III:S-adenosyl-L-methionine oxidoreductase(decarboxylating) (EC 1.3.99.22), encoded by SynRCC307_0598 or SynRCC307_2083. KEGG R06895.
- H(+) + 2 S-adenosyl-L-homocysteine + dihydrosirohydrochlorin <=> 2 S-adenosyl-L-methionine + uroporphyrinogen III(8-) in the intracellular. S-adenosyl-L-methionine:uroporphyrin-III C-methyltransferase (EC 2.1.1.107), encoded by SynRCC307_2479. KEGG R03194.
- H(+) + S-adenosyl-L-homocysteine + cobalt-factor III <=> S-adenosyl-L-methionine + cobalt-sirohydrochlorin in the intracellular. S-adenosyl-L-methionine:cobalt-factor-II C20-methyltransferase (EC 2.1.1.151), encoded by SynRCC307_0460. KEGG R05808.
- S-adenosyl-L-homocysteine + cobalt-precorrin 4 <=> S-adenosyl-L-methionine + cobalt-precorrin 3 in the intracellular. R05809 (EC 2.1.1.131), encoded by SynRCC307_2160. KEGG R05809.
- H(+) + S-adenosyl-L-homocysteine + cobalt-precorrin 5 <=> S-adenosyl-L-methionine + cobalt-precorrin 4 in the intracellular. cobalt-precorrin-4 methyltransferase (EC 2.1.1.133), encoded by SynRCC307_0701. KEGG R05810.
- H(+) + precorrin-3A(7-) + S-adenosyl-L-homocysteine <=> S-adenosyl-L-methionine + dihydrosirohydrochlorin in the intracellular. S-adenosyl-L-methionine:precorrin-4 C20-methyltransferase (EC 2.1.1.130), encoded by SynRCC307_0460. KEGG R03948.
- 2 H(+) + precorrin-4(8-) + S-adenosyl-L-homocysteine <=> precorrin-3B(7-) + S-adenosyl-L-methionine in the intracellular. S-adenosyl-L-methionine:precorrin-3B C17-methyltransferase (EC 2.1.1.131), encoded by SynRCC307_2160. KEGG R05180.
- H(+) + precorrin-5(8-) + S-adenosyl-L-homocysteine <=> precorrin-4(8-) + S-adenosyl-L-methionine in the intracellular. S-adenosyl-L-methionine:precorrin-4 C11 methyltransferase (EC 2.1.1.133), encoded by SynRCC307_0701. KEGG R05181.
- 2 H(+) + CO(2) + precorrin-8X(7-) + 2 S-adenosyl-L-homocysteine <=> 2 S-adenosyl-L-methionine + precorrin-6B in the intracellular. S-Adenosyl-L-methionine:1-precorrin-6Y C5,15-methyltransferase (C-12-decarboxylating) (EC 2.1.1.132), encoded by SynRCC307_0783 or SynRCC307_1746. KEGG R05149.
- 2 H(+) + S-adenosyl-L-homocysteine + cobalt-precorrin-6A <=> S-adenosyl-L-methionine + Cobalt-precorrin 5B in the intracellular. S-adenosyl-L-methionine:cobalt-precorrin-5B (C1)-methyltransferase (EC 2.1.1.195), encoded by SynRCC307_0048. KEGG R07773.
- H(+) + acetaldehyde + Cobalt-precorrin 5B <=> 2 H(+) + H2O + cobalt-precorrin 5 in the intracellular. cobalt-precorrin 5A acylhydrolase (EC 3.7.1.12), encoded by SynRCC307_2160. KEGG R07772.
- H(+) + H(+) + precorrin-6A + NADPH <=> NADP(+) + precorrin-6B in the intracellular. precorrin-6Y:NADP+ oxidoreductase (EC 1.3.1.54), encoded by SynRCC307_0882. KEGG R05150.
- H(+) + NADPH + divinyl protochlorophyllide a <=> Divinyl chlorophyllide a + NADP(+) in the intracellular. chlorophyllide-a:NADP+ 7,8-oxidoreductase (EC 1.3.1.33), encoded by SynRCC307_1572. KEGG R06286.
- H(+) + NADPH + L-glutamyl-tRNA(Glu) <=> (S)-4-amino-5-oxopentanoic acid zwitterion + NADP(+) + tRNA(Glu) in the intracellular. L-glutamate-semialdehyde: NADP+ oxidoreductase(L-glutamyl-tRNA(Glu)-forming) (EC 1.2.1.70), encoded by SynRCC307_1254. KEGG R04109.
- 5-aminolevulinate <=> (S)-4-amino-5-oxopentanoic acid zwitterion in the intracellular. (S)-4-Amino-5-oxopentanoate 4,5-aminomutase (EC 5.4.3.8), encoded by SynRCC307_1648. KEGG R02272.
- H(+) + cobalt-precorrin-6A + NADPH <=> NADP(+) + cobalt-dihydro-precorrin 6 in the intracellular. R05812 (EC 1.3.1.54), encoded by SynRCC307_0882. KEGG R05812.
- 3 H(+) + H(+) + Geranylgeranyl diphosphate + 3 NADPH + Bacteriochlorophyllide a <=> diphosphate(3-) + bacteriochlorophyll a + 3 NADP(+) in the intracellular. R09058, encoded by SynRCC307_0577 or SynRCC307_1267. KEGG R09058.
- 3 H(+) + Bacteriochlorophyllide b + Geranylgeranyl diphosphate + 3 NADPH <=> diphosphate(3-) + 3 NADP(+) + Bacterio-chlorophyll b in the intracellular. R09057, encoded by SynRCC307_0577 or SynRCC307_1267. KEGG R09057.
- H2O + heme b + Farnesyl diphosphate <=> diphosphate(3-) + ferroheme o in the intracellular. protoheme IX farnesyltransferase (EC 2.5.1.-), encoded by SynRCC307_0674. KEGG R07411.
- ferroheme o <=> heme a in the intracellular. R07412, encoded by SynRCC307_0673. KEGG R07412.
- ATP + L-glutamate + tRNA(Glu) <=> diphosphate(3-) + AMP + L-glutamyl-tRNA(Glu) in the intracellular. L-glutamate:tRNA(Glu) ligase (AMP-forming) (EC 6.1.1.17, 6.1.1.24), encoded by SynRCC307_0482 or SynRCC307_1666. KEGG R05578.
- H(+) + GTP + adenosylcobinamide phosphate(1-) <=> diphosphate(3-) + adenosylcobinamide-GDP in the intracellular. R05222 (EC 2.7.7.62), encoded by SynRCC307_1234. KEGG R05222.
- H(+) + GMP(3-) + adenosylcobalamin <=> adenosylcobinamide-GDP + alpha-ribazole in the intracellular. R05223 (EC 2.7.8.26), encoded by SynRCC307_2312. KEGG R05223.
- H(+) + cobalt-sirohydrochlorin <=> Co(2+) + sirohydrochlorin in the intracellular. sirohydrochlorin cobalt-lyase (EC 4.99.1.3), encoded by SynRCC307_0990. KEGG R05807.
- H2O + ATP + Co(2+) + hydrogenobyrinate a,c-diamide <=> 3 H(+) + ADP + phosphate + cob(II)yrinic acid a,c diamide(4-) in the intracellular. hydrogenobyrinic-acid-a,c-diamide:cobalt cobalt-ligase (ADP-forming) (EC 6.6.1.2), encoded by SynRCC307_1207. KEGG R05227.
- 2 H(+) + 2 ADP + 2 L-glutamate + 2 phosphate + cob(II)yrinic acid a,c diamide(4-) <=> cob(II)yrinate(6-) + 2 H2O + 2 ATP + 2 L-glutamine zwitterion in the intracellular. cobyrinate:L-glutamine amido-ligase (ADP-forming) (EC 6.3.5.11), encoded by SynRCC307_0757. KEGG R05815.
- cob(II)yrinate(6-) <=> cobalt-precorrin-8X in the intracellular. R05814 (EC 5.4.1.2), encoded by SynRCC307_0077. KEGG R05814.
- 2 H2O + 2 ATP + 2 L-glutamine zwitterion + hydrogenobyrinate <=> 2 H(+) + 2 ADP + 2 L-glutamate + 2 phosphate + hydrogenobyrinate a,c-diamide in the intracellular. R05224 (EC 6.3.5.9), encoded by SynRCC307_0757. KEGG R05224.
- 4 H(+) + 4 ADP + adenosylcobyrate + 4 L-glutamate + 4 phosphate <=> adenosylcob(III)yrinate a,c-diamide + 4 H2O + 4 ATP + 4 L-glutamine zwitterion in the intracellular. R05225 (EC 6.3.5.10), encoded by SynRCC307_1699. KEGG R05225.
- H(+) + ATP + Cob(I)yrinate a,c diamide <=> adenosylcob(III)yrinate a,c-diamide + triphosphate(4-) in the intracellular. ATP:cob(I)yrinic acid-a,c-diamide Cobeta-adenosyltransferase (EC 2.5.1.17), encoded by SynRCC307_0857 or SynRCC307_2098 or SynRCC307_2345. KEGG R05220.
- H(+) + cob(I)inamide + ATP <=> triphosphate(4-) + adenosylcobinamide in the intracellular. ATP:cobinamide Cobeta-adenosyltransferase (EC 2.5.1.17), encoded by SynRCC307_0857 or SynRCC307_2098 or SynRCC307_2345. KEGG R07268.
- H(+) + ADP + adenosylcobinamide phosphate(1-) <=> ATP + adenosylcobinamide in the intracellular. R05221 (EC 2.7.1.156), encoded by SynRCC307_1234. KEGG R05221.
- H(+) + GTP + adenosylcobinamide <=> H(+) + GDP(2-) + adenosylcobinamide phosphate(1-) in the intracellular. R06558 (EC 2.7.1.156), encoded by SynRCC307_1234. KEGG R06558.
- H(+) + ADP + adenosylcobinamide phosphate(1-) + phosphate <=> (R)-1-ammoniopropan-2-yl phosphate(1-) + ATP + adenosylcobyrate in the intracellular. adenosylcobyric acid:(R)-1-aminopropan-2-yl phosphate ligase (EC 6.3.1.10), encoded by SynRCC307_0593. KEGG R06529.
- H(+) + adenosylcobinamide + ADP + phosphate <=> (2R)-2-hydroxypropylammonium + ATP + adenosylcobyrate in the intracellular. adenosylcobyric acid:(R)-1-aminopropan-2-ol ligase (ADP-forming) (EC 6.3.1.10), encoded by SynRCC307_0593. KEGG R07302.
- H2O + adenosylcobinamide <=> (2R)-2-hydroxypropylammonium + adenosylcobyrate in the intracellular. adenosylcobinamide amidohydrolase (EC 3.5.1.90), encoded by SynRCC307_0593. KEGG R05226.
- 4 H(+) + uroporphyrinogen III(8-) <=> 4 CO(2) + coproporphyrinogen III(4-) in the intracellular. Uroporphyrinogen-III carboxy-lyase (EC 4.1.1.37), encoded by SynRCC307_0919. KEGG R03197.
- 2 H(+) + dioxygen + coproporphyrinogen III(4-) <=> 2 CO(2) + 2 H2O + protoporphyrinogen(2-) in the intracellular. Coproporphyrinogen:oxygen oxidoreductase(decarboxylating) (EC 1.3.3.3), encoded by SynRCC307_2083 or SynRCC307_0598. KEGG R03220.
- 4 H(+) + uroporphyrinogen I <=> 4 CO(2) + coproporphyrinogen I in the intracellular. Uroporphyrinogen I carboxy-lyase (EC 4.1.1.37), encoded by SynRCC307_0919. KEGG R04972.
- H2O + uroporphyrinogen III(8-) <=> preuroporphyrinogen(8-) in the intracellular. Hydroxymethylbilane hydro-lyase(cyclizing) (EC 4.2.1.75), encoded by SynRCC307_0278. KEGG R03165.
- H2O + 4 porphobilinogen(1-) <=> 4 NH4(+) + preuroporphyrinogen(8-) in the intracellular. porphobilinogen:(4-[2-carboxyethyl]-3-[carboxymethyl]pyrrol-2-yl)methyltransferase (hydrolysing) (EC 2.5.1.61, 4.2.1.24, 4.3.1.8), encoded by SynRCC307_0896. KEGG R00084.
- H2O + ATP + Mg(2+) + Protoporphyrin <=> 3 H(+) + ADP + phosphate + Mg-protoporphyrin in the intracellular. Magnesium-protoporphyrin IX chelatase (EC 6.6.1.1), encoded by SynRCC307_0221 or SynRCC307_0729 or SynRCC307_0970. KEGG R03877.
- H2O + an oxidized electron acceptor + magnesium-protoporphyrin IX 13-monomethyl ester <=> AH2 + 131-hydroxy-magnesium-protoporphyrin IX 13-monomethyl ester in the intracellular. R06268, encoded by SynRCC307_1476. KEGG R06268.
- AH2 + 131-oxo-magnesium-protoporphyrin IX 13-monomethyl ester <=> an oxidized electron acceptor + 131-hydroxy-magnesium-protoporphyrin IX 13-monomethyl ester in the intracellular. R06269, encoded by SynRCC307_1476. KEGG R06269.
- AH2 + divinyl protochlorophyllide a <=> an oxidized electron acceptor + 131-oxo-magnesium-protoporphyrin IX 13-monomethyl ester in the intracellular. R06270, encoded by SynRCC307_1476. KEGG R06270.
- Fe(3+) + 3 H2O + carbon monoxide(1+) + biliverdin(2-) + FAD + globin <=> FADH2 + 3 dioxygen + hemoglobin in the intracellular. Hemoglobin:oxygen oxidoreductase (alpha-methylene-oxydizing, hydroxylating) (EC 1.14.99.3), encoded by SynRCC307_0155. KEGG R03683.
- 2 H(+) + heme b <=> Fe(2+) + Protoporphyrin in the intracellular. protoheme ferro-lyase (protoporphyrin-forming) (EC 4.99.1.1), encoded by SynRCC307_0854. KEGG R00310.
- H(+) + 2 H2O + porphobilinogen(1-) <=> 2 5-aminolevulinate in the intracellular. 5-aminolevulinate hydro-lyase (adding 5-aminolevulinate and cyclizing; porphobilinogen-forming) (EC 4.2.1.24), encoded by SynRCC307_0315. KEGG R00036.
- H(+) + precorrin-8X(7-) <=> hydrogenobyrinate in the intracellular. Precorrin 8X 11,12-methylmutase (EC 5.4.1.2), encoded by SynRCC307_0077. KEGG R05177.

Genes: SynRCC307_0598, SynRCC307_2083, SynRCC307_1476, SynRCC307_2062, SynRCC307_2061, SynRCC307_0577, SynRCC307_1284, SynRCC307_1564, SynRCC307_1565, SynRCC307_1566, SynRCC307_1572, SynRCC307_0674, SynRCC307_0854, SynRCC307_2263, SynRCC307_0221, SynRCC307_0729, SynRCC307_0970, SynRCC307_0919, SynRCC307_0278, SynRCC307_2479, SynRCC307_0896, SynRCC307_0315, SynRCC307_1648, SynRCC307_1254, SynRCC307_0482, SynRCC307_1666, SynRCC307_0990, SynRCC307_0460, SynRCC307_2160, SynRCC307_0701, SynRCC307_0882, SynRCC307_0077, SynRCC307_0757, SynRCC307_1207, SynRCC307_0857, SynRCC307_2098, SynRCC307_2345, SynRCC307_1699, SynRCC307_1234, SynRCC307_2312, SynRCC307_0673, SynRCC307_0593, SynRCC307_0783, SynRCC307_1746, SynRCC307_0048, SynRCC307_0155, SynRCC307_1267